Cardiolipin Biosynthesis CL(14:1(9Z)/18:0/18:1(9Z)/22:1(9Z)) (PW011293)

Organism: Saccharomyces cerevisiae S288C
Source: YMDB

Reactions of these enzymes among the pathway's metabolites:
1. PA(14:1(9Z)/18:0) + Hydrogen Ion + Cytidine triphosphate => Pyrophosphate + CDP-DG(14:1(9Z)/18:0); enzyme: Phosphatidate cytidylyltransferase (CDS1), Phosphatidate cytidylyltransferase, mitochondrial (TAM41)
2. CDP-DG(14:1(9Z)/18:0) + Glycerol 3-phosphate => PGP(14:1(9Z)/18:0) + Hydrogen Ion + Cytidine monophosphate; enzyme: CDP-diacylglycerol--glycerol-3-phosphate 3-phosphatidyltransferase (PGS1)
3. PGP(14:1(9Z)/18:0) + Water => Phosphate + PG(14:1(9Z)/18:0); enzyme: Phosphatidylglycerophosphatase GEP4, mitochondrial (GEP4)
4. PG(14:1(9Z)/18:0) + CDP-DG(18:1(9Z)/22:1(9Z)) => Cytidine monophosphate + Hydrogen Ion + CL(14:1(9Z)/18:0/18:1(9Z)/22:1(9Z)); enzyme: Cardiolipin synthase (CRD1)
5. CL(14:1(9Z)/18:0/18:1(9Z)/22:1(9Z)) => 1-MLCL(0:0/16:0/16:0/16:0); enzyme: Cld1p (N1P9W4)
6. 2-MLCL(16:0/16:0/16:0/0:0) => CL(14:1(9Z)/18:0/18:1(9Z)/22:1(9Z)); enzyme: Taz1p (N1NWI7)

Proteins:
Probable 1-acyl-sn-glycerol-3-phosphate acyltransferase (SLC1, YDL052C, P33333); Glycerol-3-phosphate O-acyltransferase 1 (GPT1, YBL011W, P32784); Glycerol-3-phosphate O-acyltransferase 2 (GPT2, YKR067W, P36148); Lysophospholipid acyltransferase (ALE1, YOR175C, Q08548); CDP-diacylglycerol--glycerol-3-phosphate 3-phosphatidyltransferase (PGS1, YCL004W, P25578); Phosphatidate cytidylyltransferase (CDS1, YBR029C, P38221); Cardiolipin synthase (CRD1, YDL142C, Q07560); Lipase 5 (TGL5, YOR081C, Q12043); Lipase 4 (TGL4, YKR089C, P36165); Phosphatidylglycerophosphatase GEP4, mitochondrial (GEP4, YHR100C, P38812); Taz1p (N1NWI7); Cld1p (N1P9W4); Mitochondrial distribution and morphology protein 35 (MDM35, YKL053C-A, O60200); Mitochondrial distribution and morphology protein 10 (MDM10, YAL010C, P18409); Maintenance of mitochondrial morphology protein 1 (MMM1, YLL006W, P41800); Mitochondrial distribution and morphology protein 34 (MDM34, YGL219C, P53083); Phosphatidate cytidylyltransferase, mitochondrial (TAM41, YGR046W, P53230); Protein UPS1, mitochondrial (UPS1, YLR193C, Q05776); Lysophosphatidic acid:oleoyl-CoA acyltransferase 1 (LOA1, YPR139C, Q06508); Mitochondrial distribution and morphology protein 12 (MDM12, YOL009C, Q92328)

Metabolites:
Coenzyme A; Glycerol 3-phosphate; Pyrophosphate; LPA(16:0/0:0); Cytidine triphosphate; Palmityl-CoA; Dihydroxyacetone phosphate; Cytidine monophosphate; NADPH; NADP; hexadec-2-enoyl-CoA; palmitoyl-CoA; hydron; water; phosphate; PA(16:0/16:1(9Z)); CL(14:1(9Z)/18:0/18:1(9Z)/22:1(9Z)); 1-MLCL(0:0/16:0/16:0/16:0); 2-MLCL(16:0/16:0/16:0/0:0); CDP-DG(14:1(9Z)/18:0); CDP-DG(18:1(9Z)/22:1(9Z)); PA(14:1(9Z)/18:0); PGP(14:1(9Z)/18:0); PG(14:1(9Z)/18:0); Glycerone phosphate